One subsystem of Path2Models BMID000000140918, a genome-scale metabolic model of Symbiobacterium thermophilum (strain T / IAM 14863): 1 reaction and 3 genes.
The model assigns no subsystems; reactions are grouped by the KEGG pathway of their KEGG reaction, so a group may be only a fragment of its pathway. Arrows are two-way because the pipeline did not curate directions.

reaction | equation | compartment | EC | gene rule | PMID
Acetyl-CoA:carbon-dioxide ligase (ADP-forming) | H(+) + malonyl-CoA(5-) + ADP + phosphate ⇌ acetyl-CoA(4-) + ATP + bicarbonate | intracellular | 6.4.1.2 | STH1190 or STH1191 or STH1572 | -

Subsystem: Tetracycline biosynthesis